1249650.3 (emmamglass/Bacterial_Pathogens_GENRE_Database): Metabolism of xenobiotics by cytochrome P450
Organism: Ehrlichia chaffeensis str. West Paces
20 reactions and 2 genes.
The model file names no subsystems; reactions are grouped by the subsystem or pathway that their identifiers have in BiGG, VMH, KEGG or MetaCyc, so a group may be only a fragment of its pathway.
Identifiers like ech:ECH_0847 are KEGG genes, often of other species, which seem to stand in for this genome's matching genes.

1. glutathione-S-transferase, EC 2.5.1.18
   2,3-Epoxyaflatoxin B1 + GSH <-> Aflatoxin B1exo-8,9-epoxide-GSH  (cytosol)
   Genes: ech:ECH_0847

2. 1,1-Dichloroethylene-Epoxide:Glutathione S-(Chloroepoxyethyl)Transferase [2-(S-Glutathionyl)Acetyl-Chloride-Forming], EC 2.5.1.18
   2,2-Dichlorooxirane + GSH <-> 2-(S-Glutathionyl)acetyl chloride + H+ + Cl-  (cytosol)
   Genes: ech:ECH_0847

3. Trichloroethene:Glutathione S-(1,2-Dichlorovinyl)Transferase, EC 2.5.1.18
   TCE + GSH <-> DCVG + H+ + Cl-  (cytosol)
   Genes: ech:ECH_0847

4. 2-(S-Glutathionyl)Acetyl-Chloride:Glutathione 2-(S-Glutathionyl)Acetyltransferase, EC 2.5.1.18
   GSH + 2-(S-Glutathionyl)acetyl chloride <-> 2-(S-Glutathionyl)acetyl glutathione + H+ + Cl-  (cytosol)
   Genes: ech:ECH_0847

5. Chloroacetyl-Chloride:Glutathione S-Chloroacetyltransferase, EC 2.5.1.18
   Chloroacetyl chloride + GSH <-> S-(2-Chloroacetyl)glutathione + H+ + Cl-  (cytosol)
   Genes: ech:ECH_0847

6. 1-Nitro-5-Hydroxy-6-Glutathionyl-5,6-Dihydronaphthalene Glutathione-Lyase (Epoxide-Forming), EC 2.5.1.18
   1-Nitronaphthalene-5,6-oxide + GSH <-> 1-Nitro-5-hydroxy-6-glutathionyl-5,6-dihydronaphthalene  (cytosol)
   Genes: ech:ECH_0847

7. 1-Nitro-7-Hydroxy-8-Glutathionyl-7,8-Dihydronaphthalene Glutathione-Lyase (Epoxide-Forming), EC 2.5.1.18
   1-Nitronaphthalene-7,8-oxide + GSH <-> 1-Nitro-7-hydroxy-8-glutathionyl-7,8-dihydronaphthalene  (cytosol)
   Genes: ech:ECH_0847

8. 2,3-Dihydro-2-S-Glutathionyl-3-Hydroxy Bromobenzene Glutathione-Lyase (Epoxide-Forming), EC 2.5.1.18
   Bromobenzene-2,3-oxide + GSH <-> 2,3-Dihydro-2-S-glutathionyl-3-hydroxy bromobenzene  (cytosol)
   Genes: ech:ECH_0847

9. 7,8-dihydro-7-hydroxy-8-S-glutathionyl-benzo[a]pyrene hydrolase, EC 2.5.1.18
   Benzo[a]pyrene-cis-7,8-dihydrodiol + GSH <-> 7,8-Dihydro-7-hydroxy-8-S-glutathionyl-benzo[a]pyrene + H2O  (cytosol)
   Genes: ech:ECH_0847

10. (1S)-Hydroxy-(2S)-Glutathionyl-1,2-Dihydronaphthalene Glutathione-Lyase (Epoxide-Forming), EC 2.5.1.18
   (1S,2R)-Naphthalene epoxide + GSH <-> (1S)-Hydroxy-(2S)-glutathionyl-1,2-dihydronaphthalene  (cytosol)
   Genes: ech:ECH_0847

11. S-(2,2-Dichloro-1-Hydroxy)Ethyl-Glutathione 2,2-Dichloroacetaldehyde-Lyase (Glutathione-Forming), EC 2.5.1.18
   2,2-Dichloroacetaldehyde + GSH <-> S-(2,2-Dichloro-1-hydroxy)ethyl glutathione  (cytosol)
   Genes: ech:ECH_0847

12. 4,5-Dihydro-4-Hydroxy-5-S-Glutathionyl-Benzo[A]Pyrene Glutathione-Lyase (Epoxide-Forming), EC 2.5.1.18
   Benzo[a]pyrene-4,5-oxide + GSH <-> 4,5-Dihydro-4-hydroxy-5-S-glutathionyl-benzo[a]pyrene  (cytosol)
   Genes: ech:ECH_0847

13. 2-Bromoacetaldehyde:Glutathione S-(Formylmethyl)Transferase, EC 2.5.1.18
   2-Bromoacetaldehyde + GSH <-> HBr + S-(Formylmethyl)glutathione + H+  (cytosol)
   Genes: ech:ECH_0847

14. 1,2-Dibromoethane:Glutathione Ethylenetransferase, EC 2.5.1.18
   1,2-Dibromoethane + GSH <-> Glutathione episulfonium ion + H+ + 2 HBr  (cytosol)
   Genes: ech:ECH_0847

15. (1R)-Glutathionyl-(2R)-Hydroxy-1,2-Dihydronaphthalene Glutathione-Lyase (Epoxide-Forming), EC 2.5.1.18
   GSH + (1S,2R)-Naphthalene epoxide <-> (1R)-Glutathionyl-(2R)-hydroxy-1,2-dihydronaphthalene  (cytosol)
   Genes: ech:ECH_0847

16. 3,4-Dihydro-3-Hydroxy-4-S-Glutathionyl Bromobenzene Glutathione-Lyase (Epoxide-Forming), EC 2.5.1.18
   Bromobenzene-3,4-oxide + GSH <-> 3,4-Dihydro-3-hydroxy-4-S-glutathionyl bromobenzene  (cytosol)
   Genes: ech:ECH_0847

17. 1-Nitro-5-Glutathionyl-6-Hydroxy-5,6-Dihydronaphthalene Glutathione-Lyase (Epoxide-Forming), EC 2.5.1.18
   GSH + 1-Nitronaphthalene-5,6-oxide <-> 1-Nitro-5-glutathionyl-6-hydroxy-5,6-dihydronaphthalene  (cytosol)
   Genes: ech:ECH_0847

18. (1R)-Hydroxy-(2R)-Glutathionyl-1,2-Dihydronaphthalene Glutathione-Lyase (Epoxide-Forming), EC 2.5.1.18
   (1R,2S)-Naphthalene epoxide + GSH <-> (1R)-Hydroxy-(2R)-glutathionyl-1,2-dihydronaphthalene  (cytosol)
   Genes: ech:ECH_0847

19. 1-Nitro-7-Glutathionyl-8-Hydroxy-7,8-Dihydronaphthalene Glutathione-Lyase (Epoxide-Forming), EC 2.5.1.18
   GSH + 1-Nitronaphthalene-7,8-oxide <-> 1-Nitro-7-glutathionyl-8-hydroxy-7,8-dihydronaphthalene  (cytosol)
   Genes: ech:ECH_0847

20. Trichloroethanol:NAD+ oxidoreductase, EC 1.1.1.1
   Chloral hydrate + NADH + H+ <-> Trichloroethanol + H2O + NAD  (cytosol)
   Genes: myt:MYE_00095

Genes: ech:ECH_0847, myt:MYE_00095